L_lactis_3A (DriesClose/Validation-PaRMMoSaHN): (R)- and (S)-3-hydroxybutanoate biosynthesis (engineered)
Organism: an organism or community that the file does not name
12 reactions and 5 genes.

- 2 Acetyl-CoA <=> CoA + Acetoacetyl-CoA in the cytosol. Acetyl-CoA:acetyl-CoA C-acetyltransferase (EC 2.3.1.16, 2.3.1.9), encoded by EABAIN_08110 or EABAIN_09725.
- H+ + NADPH + Acetoacetyl-CoA => NADP + (R)-3-Hydroxybutanoyl-CoA in the cytosol. (R)-3-Hydroxybutanoyl-CoA:NADP+ oxidoreductase (EC 1.1.1.36), encoded by EABAIN_04195 or EABAIN_09740.
- 2 H+ + NADPH + Acetoacetyl-CoA => NADP + 3-Hydroxybutanoyl-CoA in the cytosol. (S)-3-Hydroxybutanoyl-CoA:NADP+ oxidoreductase (EC 1.1.1.36), encoded by EABAIN_04195 or EABAIN_09740.
- NAD + M_3_Hydroxybutyryl_CoA <=> 2 H+ + NADH + Acetoacetyl-CoA in the cytosol. 3_Hydroxybutyryl_CoA_reductase (EC 1.1.1.36), encoded by EABAIN_04195 or EABAIN_09740.
- Acetyl-CoA + Butyryl-CoA <=> CoA + 3-Oxohexanoyl-CoA in the cytosol. butanoyl-CoA:acetyl-CoA C-butanoyltransferase (EC 2.3.1.9, 2.3.1.16), encoded by EABAIN_08110 or EABAIN_09725.
- H+ + NADPH + 3-Oxohexanoyl-CoA <=> NADP + (R)-Hydroxyhexanoyl-CoA in the cytosol. (3R)-3-Hydroxyacyl-CoA:NADP+ oxidoreductase (EC 1.1.1.36), encoded by EABAIN_04195 or EABAIN_09740.
- NADP + (R)-3-Hydroxyacyl-CoA <=> H+ + NADPH + 3-Oxoacyl-CoA in the cytosol. (3R)-3-Hydroxyacyl-CoA:NADP+ oxidoreductase (EC 1.1.1.36), encoded by EABAIN_04195 or EABAIN_09740.
- H+ + NADPH + 3-Oxodecanoyl-CoA <=> NADP + (R)-Hydroxydecanoyl-CoA in the cytosol. (3R)-3-Hydroxyacyl-CoA:NADP+ oxidoreductase (EC 1.1.1.36), encoded by EABAIN_04195 or EABAIN_09740.
- H+ + NADPH + 3-Oxododecanoyl-CoA <=> NADP + (R)-3-Hydroxydodecanoyl-CoA in the cytosol. (R)-Hydroxyacyl-CoA:NADP oxidoreductase (EC 1.1.1.36), encoded by EABAIN_04195 or EABAIN_09740.
- H+ + NADPH + 3-Oxotetradecanoyl-CoA <=> NADP + (R)-3-hydroxytetradecanoyl-coa in the cytosol. (3R)-3-Hydroxyacyl-CoA:NADP+ oxidoreductase (EC 1.1.1.36), encoded by EABAIN_04195 or EABAIN_09740.
- H+ + NADPH + 3-Oxooctanoyl-CoA <=> NADP + (R)-Hydroxyoctanoyl-CoA in the cytosol. (3R)-3-Hydroxyacyl-CoA:NADP+ oxidoreductase (EC 1.1.1.36), encoded by EABAIN_04195 or EABAIN_09740.
- NAD + (2R)-3-hydroxy-2-methylpropanoate <=> H+ + NADH + (2S)-2-methyl-3-oxopropanoate in the cytosol. 3-Hydroxy-2-methylpropanoate:NAD+ oxidoreductase (EC 1.1.1.31), encoded by EABAIN_12165.

Genes: EABAIN_08110, EABAIN_09725, EABAIN_04195, EABAIN_09740, EABAIN_12165